AGORA2 Salmonella enterica subsp enterica serovar Agona str 19 F 03: Others
Organism: Salmonella enterica subsp enterica serovar Agona str 19 F 03
7 reactions and 10 genes.

reaction | equation | compartment | EC | gene rule | PMID
CRNCDH: Carnityl-CoA dehydratse | L-Carnitinyl-CoA <-> crotonobetainyl-CoA + Water | cytosol | 4.2.1.149 | SA19_RS07490 or WP_000004376.1 | -
DHBS: 2,3-dihydroxybenzoate adenylate synthase | 2,3-Dihydroxybenzoate + ATP + proton -> (2,3-Dihydroxybenzoyl)adenylate + Diphosphate | cytosol | 2.7.7.58 | SA19_RS15060 | -
PARGIH: Protein arginine iminohydrolase | L-Arginyl-Protein + Water + proton <-> Ammonium + Protein L-citrulline | cytosol | - | SA19_RS15405 | -
PRODTHLOX: NADPH protein-disulfide oxidoreductase | Nicotinamide adenine dinucleotide phosphate + Protein dithiol <-> proton + Nicotinamide adenine dinucleotide phosphate - reduced + Protein disulfide | cytosol | - | SA19_RS08620 | -
TCBO: Tricarballylate oxidase | Ubiquinone-8 + Tricarballylate -> cis-Aconitate + Ubiquinol-8 | cytosol | - | SA19_RS13980 and SA19_RS13975 | -
TPRDPCOAS: triphosphoribosyl-dephospho-CoA synthase | ATP + Dephospho-CoA + proton <-> Adenine + 2-(5-triphosphoribosyl)-3-dephospho-CoA | cytosol | - | SA19_RS18020 or WP_000706208.1 | -
TRDOXOX: Peptide-methionine thioredoxin-disulfide S-oxidoreductase | Water + Peptide-L-methionine + Oxidized thioredoxin <-> Peptide-L-methionine (R)-S-oxide + Reduced thioredoxin | cytosol | - | SA19_RS18795 | -